One subsystem of Pelethosoma_sp944332155_corn_gapFilled_adapted (ParkinsonLab/Chicken_microbiome), a genome-scale metabolic model of an organism or community that the file does not name: 6 reactions and 1 gene.

reaction | equation | compartment | EC | gene rule | PMID
4-hydroxybenzaldehyde:NAD+ oxidoreductase | H2O + NAD + p-Hydroxybenzaldehyde ⇌ 2 H+ + NADH + 4-Hydroxybenzoate | cytosol | 1.2.1.28 | k141_42_3194_1758 | -
Benzaldehyde:NAD+ oxidoreductase | H2O + NAD + Benzaldehyde ⇌ 2 H+ + NADH + Benzoate | cytosol | 1.2.1.28 | k141_42_3194_1758 | -
p-Methylbenzaldehyde:NADP+ oxidoreductase | H2O + NADP + p-Tolualdehyde ⇌ 2 H+ + NADPH + Toluate | cytosol | 1.2.1.28 | k141_42_3194_1758 | -
rxn03934 | H2O + NADP + o-Tolualdehyde ⇌ 2 H+ + NADPH + o-Toluate | cytosol | 1.2.1.28 | k141_42_3194_1758 | -
rxn03935 | H2O + NADP + m-Tolualdehyde ⇌ 2 H+ + NADPH + m-toluate | cytosol | 1.2.1.28 | k141_42_3194_1758 | -
3-hydroxybenzaldehyde:NAD+ oxidoreductase | H2O + NAD + 3-Hydroxybenzaldehyde ⇌ 2 H+ + NADH + 3-Hydroxybenzoate | cytosol | 1.2.1.28 | k141_42_3194_1758 | -

Subsystem: 1,3-dimethylbenzene degradation to 3-methylbenzoate